One subsystem of AGORA2 Pseudomonas stutzeri NF13, a genome-scale metabolic model of Pseudomonas stutzeri NF13, version 2.01: 8 reactions and 14 genes.
Reactions are grouped by the subsystem they have in other AGORA2 strains.

- Menaquinol 8 + Phosphoadenosine phosphosulfate -> 2 H+ + Menaquinone 8 + adenosine 3,5-bismonophosphate(4-) + Sulfite in the cytoplasm. Adenosine phosphosulfate reductase (Menaquinol) (EC 1.8.4.8), encoded by 1212548.4.1761_12.peg or 1212548.4.4201_12.peg.
- AMP + FAD + 2 H+ + Sulfite <-> 5-adenylyl sulfate(2-) + FADH2 in the cytoplasm. AMP,sulfite:(FAD) oxidoreductase (EC 1.8.99.2), encoded by B381_RS13185 and B381_RS13190. MetaNetX MNXR85785.
- 5 H+ + 3 NADPH + Sulfite -> 3 H2O + Hydrogen sulfide + 3 NADP+ in the cytoplasm. sulfite reductase (NADPH2) (EC 1.8.1.2), encoded by 1212548.4.1974_14.peg.
- hydrogen cyanide + thiosulfate(2-) <-> H+ + Sulfite + thiocyanate in the cytoplasm. Thiosulfate Sulfurtransferase (EC 2.8.1.1), encoded by B381_RS11650. MetaNetX MNXR68599.
- ATP + GTP + H2O + sulfate -> 5-adenylyl sulfate(2-) + GDP + phosphate + Diphosphate in the cytoplasm. Sulfate adenyltransferase (EC 2.7.7.4), encoded by B381_RS17525 and B381_RS17535. MetaNetX MNXR69878.
- 2-Oxoglutarate + O2 + Taurine -> Aminoacetaldehyde + CO2 + H+ + Sulfite + Succinate in the cytoplasm. Taurine dioxygenase (EC 1.14.11.17), encoded by B381_RS07865. MetaNetX MNXR69939.
- H2O + Phosphoadenosine phosphosulfate + Reduced thioredoxin -> AMP + 2 H+ + phosphate + Sulfite + Oxidized thioredoxin in the cytoplasm. AMP,sulfite:thioredoxin-disulfide oxidoreductase(adenosine-5-phosphosulfate-forming) (EC 1.8.4.10), encoded by B381_RS08940 and (B381_RS21105 or B381_RS08940). MetaNetX MNXR81713.
- H+ + NADPH + Oxidized thioredoxin <-> NADP+ + Reduced thioredoxin in the cytoplasm. Thioredoxin reductase (EC 1.8.1.9), encoded by B381_RS08490 or B381_RS04530 or B381_RS04015. MetaNetX MNXR84310.

Genes: B381_RS13185, B381_RS13190, 1212548.4.1761_12.peg, 1212548.4.4201_12.peg, B381_RS08940, B381_RS21105, B381_RS17525, B381_RS17535, 1212548.4.1974_14.peg, B381_RS07865, B381_RS11650, B381_RS08490, B381_RS04530, B381_RS04015

Subsystem: Sulfur metabolism